Cardiolipin Biosynthesis CL(14:0/16:0/22:5(7Z,10Z,13Z,16Z,19Z)/20:5(5Z,8Z,11Z,14Z,17Z)) (SMP0199953)

Organism: Homo sapiens
Category: Metabolite Pathway / Metabolic

Summary
Cardiolipin (CL) is an important component of the inner mitochondrial membrane where it constitutes about 20% of the total lipid composition. It is essential for the optimal function of numerous enzymes that are involved in mitochondrial energy metabolism (Wikipedia). Cardiolipin biosynthesis occurs mainly in the mitochondria, but there also exists an alternative synthesis route for CDP-diacylglycerol that takes place in the endoplasmic reticulum. This second route may supplement this pathway. All membrane-localized enzymes are coloured dark green in the image. First, dihydroxyacetone phosphate (or glycerone phosphate) from glycolysis is used by the cytosolic enzyme glycerol-3-phosphate dehydrogenase [NAD(+)] to synthesize sn-glycerol 3-phosphate. Second, the mitochondrial outer membrane enzyme glycerol-3-phosphate acyltransferase esterifies an acyl-group to the sn-1 position of sn-glycerol 3-phosphate to form 1-acyl-sn-glycerol 3-phosphate (lysophosphatidic acid or LPA). Third, the enzyme 1-acyl-sn-glycerol-3-phosphate acyltransferase converts LPA into phosphatidic acid (PA or 1,2-diacyl-sn-glycerol 3-phosphate) by esterifying an acyl-group to the sn-2 position of the glycerol backbone. PA is then transferred to the inner mitochondrial membrane to continue cardiolipin synthesis. Fourth, magnesium-dependent phosphatidate cytidylyltransferase catalyzes the conversion of PA into CDP-diacylglycerol. Fifth, CDP-diacylglycerol--glycerol-3-phosphate 3-phosphatidyltransferase synthesizes phosphatidylglycerophosphate (PGP). Sixth, phosphatidylglycerophosphatase and protein-tyrosine phosphatase dephosphorylates PGP to form phosphatidylglycerol (PG). Last, cardiolipin synthase catalyzes the synthesis of cardiolipin by transferring a phosphatidyl group from a second CDP-diacylglycerol to PG. It requires a divalent metal cation cofactor.

Reactions among these elements
1. Dihydroxyacetone phosphate + NADH => Glycerol 3-phosphate + NAD; enzyme: Glycerol-3-phosphate dehydrogenase [NAD(+)], cytoplasmic (GPD1)
2. CDP-DG(14:0/16:0) + Glycerol 3-phosphate => PGP(14:0/16:0) + Cytidine monophosphate; enzyme: CDP-diacylglycerol--glycerol-3-phosphate 3-phosphatidyltransferase, mitochondrial
3. Tetradecanoyl-CoA  + Glycerol 3-phosphate => Coenzyme A + LysoPA(14:0/0:0); enzyme: Glycerol-3-phosphate acyltransferase (GPAM), glycerol-3-phosphate acyltransferase

Proteins
Glycerol-3-phosphate dehydrogenase [NAD(+)], cytoplasmic (GPD1, P21695); 1-Acyl-sn-glycerol-3-phosphate acyltransferase epsilon (AGPAT5, Q9NUQ2); Phosphatidate cytidylyltransferase 2 (CDS2, O95674); CDP-diacylglycerol--glycerol-3-phosphate 3-phosphatidyltransferase, mitochondrial (PGS1, Q32NB8); Phosphatidylglycerophosphatase and protein-tyrosine phosphatase 1 (PTPMT1, Q8WUK0); Cardiolipin synthase (CRLS1, Q9UJA2); Glycerol-3-phosphate acyltransferase

Genes in the diagram
GPAM

Metabolites
CDP-DG(14:0/16:0); Coenzyme A; Cytidine monophosphate; Cytidine triphosphate; Dihydroxyacetone phosphate; Glycerol 3-phosphate; Hydrogen Ion; LysoPA(14:0/0:0); NAD; NADH; PA(14:0/16:0); PG(16:0/16:0); PGP(14:0/16:0); Phosphate; Pyrophosphate; Tetradecanoyl-CoA ; Water

References
PMID 16678169, PMID 21173190, PMID 22409430, PMID 16460752, PMID 24549054, PMID 7772607, PMID 14702039, PMID 17974005